Histidine metabolism in an organism or community that the file does not name
Subsystem of GFM_MEintmetabat2538_SEED_model (celawson87/reverseEcology), a genome-scale metabolic model of an organism or community that the file does not name. It holds 9 reactions and 9 genes.
The model file names no subsystems; reactions are grouped by the subsystem or pathway that their identifiers have in BiGG, VMH, KEGG or MetaCyc, so a group may be only a fragment of its pathway.

1. 5-Amino-2-oxopentanoate:2-oxoglutarate aminotransferase (rxn02320_c0), EC 2.6.1.9
   L-histidinol-phosphate + 2-Oxoglutarate <=> imidazole acetol-phosphate + L-Glutamate  (cytosol_0)
   Genes: kb|g.236108.CDS.571 and unknown gene

2. L-Histidinol:NAD+ oxidoreductase (rxn02159_c0), EC 1.1.1.23
   L-Histidinol + NAD <=> L-Histidinal + H+ + NADH  (cytosol_0)
   Genes: kb|g.236108.CDS.352

3. L-Histidinal:NAD+ oxidoreductase (rxn00863_c0), EC 1.1.1.23
   L-Histidinal + H2O + NAD => 2 H+ + L-Histidine + NADH  (cytosol_0)
   Genes: kb|g.236108.CDS.352

4. 1-(5-Phospho-D-ribosyl)-ATP:pyrophosphate phosphoribosyl-transferase (rxn00789_c0), EC 2.4.2.17
   ATP + PRPP => PPi + Phosphoribosyl-ATP  (cytosol_0)
   Genes: kb|g.236108.CDS.922

5. Phosphoribosyl-ATP pyrophosphohydrolase (rxn02834_c0), EC 3.6.1.31
   H2O + Phosphoribosyl-ATP => Phosphoribosyl-AMP + PPi  (cytosol_0)
   Genes: (kb|g.236108.CDS.923 or kb|g.236108.CDS.920) and kb|g.236108.CDS.920

6. 1-(5-phospho-D-ribosyl)-AMP 1,6-hydrolase (rxn02835_c0), EC 3.5.4.19
   H2O + Phosphoribosyl-AMP <=> phosphoribosylformiminoaicar-phosphate  (cytosol_0)
   Genes: (kb|g.236108.CDS.923 or kb|g.236108.CDS.920) and kb|g.236108.CDS.920

7. N-(5'-Phospho-D-ribosylformimino)-5-amino-1- (rxn03175_c0), EC 5.3.1.16
   phosphoribosylformiminoaicar-phosphate <=> phosphoribulosylformimino-AICAR-phosphate  (cytosol_0)
   Genes: kb|g.236108.CDS.574

8. Imidazole-glycerol-3-phosphate synthase (rxn03135_c0), EC 2.4.2.-, 4.1.3.-, 4.3.2.10
   phosphoribulosylformimino-AICAR-phosphate + L-Glutamine => H+ + AICAR + L-Glutamate + D-erythro-imidazol-glycerol-phosphate  (cytosol_0)
   Genes: kb|g.236108.CDS.921 and kb|g.236108.CDS.573

9. D-erythro-1-(Imidazol-4-yl)glycerol 3-phosphate hydro-lyase (rxn02473_c0), EC 4.2.1.19
   D-erythro-imidazol-glycerol-phosphate => imidazole acetol-phosphate + H2O  (cytosol_0)
   Genes: kb|g.236108.CDS.572

Genes: kb|g.236108.CDS.923, kb|g.236108.CDS.920, kb|g.236108.CDS.574, kb|g.236108.CDS.571, kb|g.236108.CDS.352, kb|g.236108.CDS.572, kb|g.236108.CDS.922, kb|g.236108.CDS.921, kb|g.236108.CDS.573